One subsystem of blankName (saracardoso/Metabolic_Models), a genome-scale metabolic model of Homo sapiens: 28 reactions and 10 genes.

reaction | equation | compartment | EC | gene rule | PMID
MAR02117 | H+ + NADPH + O2 + vitamin D3 => calcidiol + H2O + NADP+ | mitochondria | 1.14.13.- | CYP2E1 or CYP27A1 | 7937829 Closed in the default model.
MAR02138 | calcidiol + H+ + NADPH + O2 => (24R)-24,25-dihydroxycalciol + H2O + NADP+ | mitochondria | 1.14.13.126 | CYP24A1 | 12466393, 12485911
MAR02140 | (24R)-24,25-dihydroxycalciol + H+ + NADH + O2 => calcitetrol + H2O + NAD+ | mitochondria | 1.14.13.126 | CYP24A1 | - Closed in the default model.
MAR02143 | calcitetrol + H+ + NADPH + O2 => 24-oxo-1alpha,25-dihydroxyvitamin D3 + 2 H2O + NADP+ | mitochondria | 1.14.13.- | COQ6 or CYP2E1 or CYP4V2 | -
MAR02145 | 24-oxo-1alpha,25-dihydroxyvitamin D3 + H+ + NADPH + O2 => 24-oxo-1alpha,23,25-trihydroxyvitamin D3 + H2O + NADP+ | mitochondria | 1.14.13.- | COQ6 or CYP2E1 or CYP4V2 | 11012668
MAR08006 | (24R)-24,25-dihydroxycalciol + H+ + NADPH + O2 => calcitetrol + H2O + NADP+ | mitochondria | - | - | - Closed in the default model.
RE1309M | (24R)-24,25-dihydroxycalciol + H+ + NADH + O2 => 23S,25,26-trihydroxyvitamin D3 + H2O + NAD+ | mitochondria | 3.4.24.16 | CYP24A1 | 11012668
MAR02134 | 23S,25,26-trihydroxyvitamin D3 + O2 => 25-hydroxyvitamin D3-26,23-lactol + H2O2 | mitochondria | 1.14.13.- | COQ6 or CYP2E1 or CYP4V2 | 11012668
MAR02136 | 25-hydroxyvitamin D3-26,23-lactol + O2 => 25-hydroxyvitamin D3-26,23-lactone + H2O2 | mitochondria | 1.14.13.- | COQ6 or CYP2E1 or CYP4V2 | 11012668
MAR08008 | calcidiol + H+ + NADPH + O2 => calcitriol + H2O + NADP+ | mitochondria | - | LRP2 and CUBN and CYP27B1 and GC | - Closed in the default model.
MAR02130 | 23s,25-dihydroxyvitamin D3 + H2O + NADP+ => calcidiol + H+ + NADPH + O2 | mitochondria | 1.14.13.- | COQ6 or CYP2E1 or CYP4V2 | 11012668 Closed in the default model.
MAR02132 | 23s,25-dihydroxyvitamin D3 + H+ + NADH + O2 => 23S,25,26-trihydroxyvitamin D3 + H2O + NAD+ | mitochondria | 1.14.13.- | COQ6 or CYP2E1 or CYP4V2 | 11012668 Closed in the default model.
MAR07996 | H+ + NADPH + O2 + vitamin D2 => 25-hydroxyvitamin D2 + H2O + NADP+ | mitochondria | 1.14.13.15 | CYP27A1 | -
MAR07999 | 25-hydroxyvitamin D2 + H+ + NADPH + O2 => 24R,25-dihyoxyvitamin D2 + H2O + NADP+ | mitochondria | 1.14.13.126 | CYP24A1 | - Closed in the default model.
MAR08004 | 25-hydroxyvitamin D2 + H+ + NADPH + O2 => 1-alpha,25-dihydroxyvitamin D2 + H2O + NADP+ | mitochondria | - | LRP2 and CUBN and CYP27B1 and GC | - Closed in the default model.
MAR08011 | previtamin D3 => provitamin D3 | cytosol | - | - | - Closed in the default model.
MAR02114 | provitamin D3 => vitamin D3 | cytosol | - | - | -
MAR02115 | H+ + NADPH + O2 + vitamin D3 => calcidiol + H2O + NADP+ | cytosol | 1.14.13.159 | CYP2R1 | 15465040, 7937829
MAR02118 | calcidiol + H+ + NADPH + O2 => calcitriol + H2O + NADP+ | cytosol | 1.14.13.13 | LRP2 and CUBN and CYP27B1 and GC | 11856765, 12855575 Closed in the default model.
MAR02129 | calcidiol + H+ + NADPH + O2 => 23s,25-dihydroxyvitamin D3 + H2O + NADP+ | cytosol | 1.14.13.- | COQ6 or CYP2E1 or CYP4V2 | 11012668
MAR02131 | 23s,25-dihydroxyvitamin D3 + H+ + NADH + O2 => 23S,25,26-trihydroxyvitamin D3 + H2O + NAD+ | cytosol | 1.14.13.- | COQ6 or CYP2E1 or CYP4V2 | 11012668
MAR02133 | 23S,25,26-trihydroxyvitamin D3 + O2 => 25-hydroxyvitamin D3-26,23-lactol + H2O2 | cytosol | 1.14.13.- | COQ6 or CYP2E1 or CYP4V2 | 11012668
MAR02135 | 25-hydroxyvitamin D3-26,23-lactol + O2 => 25-hydroxyvitamin D3-26,23-lactone + H2O2 | cytosol | 1.14.13.- | COQ6 or CYP2E1 or CYP4V2 | 11012668
MAR02137 | calcidiol + H+ + NADPH + O2 => (24R)-24,25-dihydroxycalciol + H2O + NADP+ | cytosol | 1.14.13.126 | CYP24A1 | 12466393, 12485911
MAR02139 | (24R)-24,25-dihydroxycalciol + H+ + NADH + O2 => calcitetrol + H2O + NAD+ | cytosol | 1.14.13.126 | CYP24A1 | -
MAR02142 | calcitetrol + H+ + NADPH + O2 => 24-oxo-1alpha,25-dihydroxyvitamin D3 + 2 H2O + NADP+ | cytosol | 1.14.13.- | COQ6 or CYP2E1 or CYP4V2 | -
MAR02144 | 24-oxo-1alpha,25-dihydroxyvitamin D3 + H+ + NADPH + O2 => 24-oxo-1alpha,23,25-trihydroxyvitamin D3 + H2O + NADP+ | cytosol | 1.14.13.- | COQ6 or CYP2E1 or CYP4V2 | 11012668
MAR08014 | previtamin D3 => vitamin D3 | cytosol | - | - | - Closed in the default model.

Subsystem: Vitamin D metabolism